A KEGG organism pathway
Organism: Burkholderia pseudomallei 1026b (Prokaryotes > Bacteria > Betaproteobacteria > Burkholderia)
Genes are placed on KEGG's reference pathway by orthology. The organism may not use every step.
Only part of this genome's gene assignments is listed here.

Reaction sequence 1
(1) Palmitoyl-CoA => trans-Hexadec-2-enoyl-CoA. Palmitoyl-CoA + FAD <=> trans-Hexadec-2-enoyl-CoA + FADH2 (R01279, EC 1.3.8.7, 1.3.8.8). Catalysed by acyl-CoA dehydrogenase: BP1026B_I2321, BP1026B_I2916, BP1026B_I3021, BP1026B_II1989, BP1026B_II2183; long-chain-acyl-CoA dehydrogenase: BP1026B_I0063.
(2) trans-Hexadec-2-enoyl-CoA <=> (S)-3-Hydroxyhexadecanoyl-CoA. (S)-3-Hydroxyhexadecanoyl-CoA <=> trans-Hexadec-2-enoyl-CoA + H2O (R04738, EC 4.2.1.17). Catalysed by enoyl-CoA hydratase: paaF (BP1026B_I0261); 3-hydroxyacyl-CoA dehydrogenase / enoyl-CoA hydratase / 3-hydroxybutyryl-CoA epimerase: BP1026B_I0065.
(3) (S)-3-Hydroxyhexadecanoyl-CoA <=> 3-Oxopalmitoyl-CoA. (S)-3-Hydroxyhexadecanoyl-CoA + NAD+ <=> 3-Oxopalmitoyl-CoA + NADH + H+ (R04737, EC 1.1.1.35). Catalysed by 3-hydroxyacyl-CoA dehydrogenase / enoyl-CoA hydratase / 3-hydroxybutyryl-CoA epimerase: BP1026B_I0065; 3-hydroxyacyl-CoA dehydrogenase: BP1026B_I1359, BP1026B_I2876, BP1026B_I3087.
(4) 3-Oxopalmitoyl-CoA <=> Tetradecanoyl-CoA + Acetyl-CoA. Tetradecanoyl-CoA + Acetyl-CoA <=> CoA + 3-Oxopalmitoyl-CoA (R03991, EC 2.3.1.16). Catalysed by acetyl-CoA acyltransferase: BP1026B_I1361, BP1026B_I2875.
(5) Tetradecanoyl-CoA => trans-Tetradec-2-enoyl-CoA. Tetradecanoyl-CoA + FAD <=> trans-Tetradec-2-enoyl-CoA + FADH2 (R03990, EC 1.3.8.7, 1.3.8.8). Catalysed by acyl-CoA dehydrogenase: BP1026B_I2321, BP1026B_I2916, BP1026B_I3021, BP1026B_II1989, BP1026B_II2183; long-chain-acyl-CoA dehydrogenase: BP1026B_I0063.
(6) trans-Tetradec-2-enoyl-CoA <=> (S)-3-Hydroxytetradecanoyl-CoA. (S)-3-Hydroxytetradecanoyl-CoA <=> trans-Tetradec-2-enoyl-CoA + H2O (R04740, EC 4.2.1.17). Catalysed by enoyl-CoA hydratase: paaF; 3-hydroxyacyl-CoA dehydrogenase / enoyl-CoA hydratase / 3-hydroxybutyryl-CoA epimerase: BP1026B_I0065.
(7) (S)-3-Hydroxytetradecanoyl-CoA <=> 3-Oxotetradecanoyl-CoA. (S)-3-Hydroxytetradecanoyl-CoA + NAD+ <=> 3-Oxotetradecanoyl-CoA + NADH (R04739, EC 1.1.1.35). Catalysed by 3-hydroxyacyl-CoA dehydrogenase / enoyl-CoA hydratase / 3-hydroxybutyryl-CoA epimerase: BP1026B_I0065; 3-hydroxyacyl-CoA dehydrogenase: BP1026B_I1359, BP1026B_I2876, BP1026B_I3087.
(8) 3-Oxotetradecanoyl-CoA <=> Lauroyl-CoA + Acetyl-CoA. Lauroyl-CoA + Acetyl-CoA <=> CoA + 3-Oxotetradecanoyl-CoA (R03858, EC 2.3.1.16). Catalysed by acetyl-CoA acyltransferase: BP1026B_I1361, BP1026B_I2875.
(9) Lauroyl-CoA => 2-trans-Dodecenoyl-CoA. Lauroyl-CoA + FAD <=> 2-trans-Dodecenoyl-CoA + FADH2 (R03857, EC 1.3.8.7, 1.3.8.8). Catalysed by acyl-CoA dehydrogenase: BP1026B_I2321, BP1026B_I2916, BP1026B_I3021, BP1026B_II1989, BP1026B_II2183; long-chain-acyl-CoA dehydrogenase: BP1026B_I0063.
(10) 2-trans-Dodecenoyl-CoA <=> (S)-3-Hydroxydodecanoyl-CoA. (S)-3-Hydroxydodecanoyl-CoA <=> 2-trans-Dodecenoyl-CoA + H2O (R04170, EC 4.2.1.17). Catalysed by enoyl-CoA hydratase: paaF; 3-hydroxyacyl-CoA dehydrogenase / enoyl-CoA hydratase / 3-hydroxybutyryl-CoA epimerase: BP1026B_I0065.
(11) (S)-3-Hydroxydodecanoyl-CoA <=> 3-Oxododecanoyl-CoA. (S)-3-Hydroxydodecanoyl-CoA + NAD+ <=> 3-Oxododecanoyl-CoA + NADH + H+ (R04741, EC 1.1.1.35). Catalysed by 3-hydroxyacyl-CoA dehydrogenase / enoyl-CoA hydratase / 3-hydroxybutyryl-CoA epimerase: BP1026B_I0065; 3-hydroxyacyl-CoA dehydrogenase: BP1026B_I1359, BP1026B_I2876, BP1026B_I3087.
(12) 3-Oxododecanoyl-CoA <=> Decanoyl-CoA + Acetyl-CoA. Decanoyl-CoA + Acetyl-CoA <=> CoA + 3-Oxododecanoyl-CoA (R04742, EC 2.3.1.16). Catalysed by acetyl-CoA acyltransferase: BP1026B_I1361, BP1026B_I2875.
(13) Decanoyl-CoA => trans-Dec-2-enoyl-CoA. Decanoyl-CoA + FAD <=> trans-Dec-2-enoyl-CoA + FADH2 (R04754, EC 1.3.8.7, 1.3.8.8). Catalysed by acyl-CoA dehydrogenase: BP1026B_I2321, BP1026B_I2916, BP1026B_I3021, BP1026B_II1989, BP1026B_II2183; long-chain-acyl-CoA dehydrogenase: BP1026B_I0063.
(14) trans-Dec-2-enoyl-CoA <=> (S)-Hydroxydecanoyl-CoA. (S)-Hydroxydecanoyl-CoA <=> trans-Dec-2-enoyl-CoA + H2O (R04744, EC 4.2.1.17). Catalysed by enoyl-CoA hydratase: paaF; 3-hydroxyacyl-CoA dehydrogenase / enoyl-CoA hydratase / 3-hydroxybutyryl-CoA epimerase: BP1026B_I0065.
(15) (S)-Hydroxydecanoyl-CoA <=> 3-Oxodecanoyl-CoA. (S)-Hydroxydecanoyl-CoA + NAD+ <=> 3-Oxodecanoyl-CoA + NADH + H+ (R04743, EC 1.1.1.35). Catalysed by 3-hydroxyacyl-CoA dehydrogenase: BP1026B_I1359, BP1026B_I2876, BP1026B_I3087.
(16) 3-Oxodecanoyl-CoA <=> Octanoyl-CoA + Acetyl-CoA. Octanoyl-CoA + Acetyl-CoA <=> CoA + 3-Oxodecanoyl-CoA (R03778, EC 2.3.1.16). Catalysed by acetyl-CoA acyltransferase: BP1026B_I1361, BP1026B_I2875.
(17) Octanoyl-CoA => trans-Oct-2-enoyl-CoA. Octanoyl-CoA + FAD <=> trans-Oct-2-enoyl-CoA + FADH2 (R03777, EC 1.3.8.7, 1.3.8.8). Catalysed by acyl-CoA dehydrogenase: BP1026B_I2321, BP1026B_I2916, BP1026B_I3021, BP1026B_II1989, BP1026B_II2183; long-chain-acyl-CoA dehydrogenase: BP1026B_I0063.
(18) trans-Oct-2-enoyl-CoA <=> (S)-3-Hydroxyoctanoyl-CoA. (S)-3-Hydroxyoctanoyl-CoA <=> trans-Oct-2-enoyl-CoA + H2O (R04746, EC 4.2.1.17). Catalysed by enoyl-CoA hydratase: paaF; 3-hydroxyacyl-CoA dehydrogenase / enoyl-CoA hydratase / 3-hydroxybutyryl-CoA epimerase: BP1026B_I0065.
(19) (S)-3-Hydroxyoctanoyl-CoA <=> 3-Oxooctanoyl-CoA. (S)-3-Hydroxyoctanoyl-CoA + NAD+ <=> 3-Oxooctanoyl-CoA + NADH + H+ (R04745, EC 1.1.1.35). Catalysed by 3-hydroxyacyl-CoA dehydrogenase / enoyl-CoA hydratase / 3-hydroxybutyryl-CoA epimerase: BP1026B_I0065; 3-hydroxyacyl-CoA dehydrogenase: BP1026B_I1359, BP1026B_I2876, BP1026B_I3087.
(20) 3-Oxooctanoyl-CoA <=> Hexanoyl-CoA + Acetyl-CoA. Hexanoyl-CoA + Acetyl-CoA <=> CoA + 3-Oxooctanoyl-CoA (R04747, EC 2.3.1.16). Catalysed by acetyl-CoA acyltransferase: BP1026B_I1361, BP1026B_I2875.
(21) Hexanoyl-CoA => trans-Hex-2-enoyl-CoA. Hexanoyl-CoA + FAD <=> trans-Hex-2-enoyl-CoA + FADH2 (R04751, EC 1.3.8.7, 1.3.8.8). Catalysed by acyl-CoA dehydrogenase: BP1026B_I2321, BP1026B_I2916, BP1026B_I3021, BP1026B_II1989, BP1026B_II2183; long-chain-acyl-CoA dehydrogenase: BP1026B_I0063.
(22) trans-Hex-2-enoyl-CoA <=> (S)-Hydroxyhexanoyl-CoA. (S)-Hydroxyhexanoyl-CoA <=> trans-Hex-2-enoyl-CoA + H2O (R04749, EC 4.2.1.17). Catalysed by enoyl-CoA hydratase: paaF; 3-hydroxyacyl-CoA dehydrogenase / enoyl-CoA hydratase / 3-hydroxybutyryl-CoA epimerase: BP1026B_I0065.
(23) (S)-Hydroxyhexanoyl-CoA <=> 3-Oxohexanoyl-CoA. (S)-Hydroxyhexanoyl-CoA + NAD+ <=> 3-Oxohexanoyl-CoA + NADH + H+ (R04748, EC 1.1.1.35). Catalysed by 3-hydroxyacyl-CoA dehydrogenase / enoyl-CoA hydratase / 3-hydroxybutyryl-CoA epimerase: BP1026B_I0065; 3-hydroxyacyl-CoA dehydrogenase: BP1026B_I1359, BP1026B_I2876, BP1026B_I3087.
(24) 3-Oxohexanoyl-CoA <=> Butanoyl-CoA + Acetyl-CoA. Acetyl-CoA + Butanoyl-CoA <=> CoA + 3-Oxohexanoyl-CoA (R01177, EC 2.3.1.16, 2.3.1.9). Catalysed by acetyl-CoA C-acetyltransferase: BP1026B_I0064, BP1026B_I1361, phbA (BP1026B_I1470), BP1026B_I1476, BP1026B_I3135; acetyl-CoA acyltransferase: BP1026B_I1361, BP1026B_I2875.
(25) Butanoyl-CoA => Crotonoyl-CoA. Butanoyl-CoA + FAD <=> FADH2 + Crotonoyl-CoA (R01175, EC 1.3.8.7). Catalysed by acyl-CoA dehydrogenase: BP1026B_I2321, BP1026B_I2916, BP1026B_I3021, BP1026B_II1989, BP1026B_II2183.
(26) Crotonoyl-CoA <=> (S)-3-Hydroxybutanoyl-CoA. (S)-3-Hydroxybutanoyl-CoA <=> Crotonoyl-CoA + H2O (R03026, EC 4.2.1.17). Catalysed by enoyl-CoA hydratase: paaF; 3-hydroxyacyl-CoA dehydrogenase / enoyl-CoA hydratase / 3-hydroxybutyryl-CoA epimerase: BP1026B_I0065.
(27) (S)-3-Hydroxybutanoyl-CoA <=> Acetoacetyl-CoA. (S)-3-Hydroxybutanoyl-CoA + NAD+ <=> Acetoacetyl-CoA + NADH + H+ (R01975, EC 1.1.1.35). Catalysed by 3-hydroxyacyl-CoA dehydrogenase / enoyl-CoA hydratase / 3-hydroxybutyryl-CoA epimerase: BP1026B_I0065; 3-hydroxyacyl-CoA dehydrogenase: BP1026B_I1359, BP1026B_I2876, BP1026B_I3087.
(28) Acetoacetyl-CoA <=> Acetyl-CoA. 2 Acetyl-CoA <=> CoA + Acetoacetyl-CoA (R00238, EC 2.3.1.16, 2.3.1.9). Catalysed by acetyl-CoA C-acetyltransferase: BP1026B_I0064, BP1026B_I1361, phbA, BP1026B_I1476, BP1026B_I3135; acetyl-CoA acyltransferase: BP1026B_I1361, BP1026B_I2875.

Further reactions
- Hexadecanoic acid <=> Palmitoyl-CoA. ATP + Hexadecanoic acid + CoA <=> AMP + Palmitoyl-CoA + Diphosphate (R01280, EC 6.2.1.3). Catalysed by long-chain-fatty-acid---CoA ligase: fadD (BP1026B_I0270), BP1026B_I1846, BP1026B_I2683, BP1026B_II2190.
- (S)-3-Hydroxybutanoyl-CoA <=> (R)-3-Hydroxybutanoyl-CoA (R03276, EC 5.1.2.3). Catalysed by 3-hydroxyacyl-CoA dehydrogenase / enoyl-CoA hydratase / 3-hydroxybutyryl-CoA epimerase: BP1026B_I0065.
- Glutaryl-CoA => Crotonoyl-CoA. Glutaryl-CoA + FAD <=> FADH2 + Crotonoyl-CoA + CO2 (R02487, EC 1.3.8.6). Catalysed by glutaryl-CoA dehydrogenase: BP1026B_I0567.
- Primary alcohol <=> Aldehyde. Primary alcohol + NAD+ <=> Aldehyde + NADH + H+ (R00623, EC 1.1.1.1). Catalysed by S-(hydroxymethyl)glutathione dehydrogenase / alcohol dehydrogenase: flhA (BP1026B_I2731); alcohol dehydrogenase, propanol-preferring: BP1026B_II2057, adhA (BP1026B_II2084).
- Aldehyde <=> Fatty acid. Aldehyde + NAD+ + H2O <=> Fatty acid + NADH + H+ (R00631, EC 1.2.1.3). Catalysed by aldehyde dehydrogenase (NAD+): BP1026B_I1487, BP1026B_I2519.
- Fatty acid => omega-Hydroxy fatty acid. Fatty acid + Oxygen + 2 Reduced rubredoxin + 2 H+ <=> omega-Hydroxy fatty acid + 2 Oxidized rubredoxin + H2O (R01347, EC 1.14.15.3). Catalysed by alkane 1-monooxygenase: BP1026B_I0975.
- Oxidized rubredoxin => Reduced rubredoxin. 2 Reduced rubredoxin + NAD+ + H+ <=> 2 Oxidized rubredoxin + NADH (R02000, EC 1.18.1.3). Catalysed by 3-phenylpropionate/trans-cinnamate dioxygenase ferredoxin reductase component: BP1026B_II0993.
- Reduced rubredoxin + Alkane => Primary alcohol + Oxidized rubredoxin. Alkane + 2 Reduced rubredoxin + Oxygen + 2 H+ <=> 2 Oxidized rubredoxin + Primary alcohol + H2O (R02281, EC 1.14.15.3). Catalysed by alkane 1-monooxygenase: BP1026B_I0975.

The pathway described above: Fatty acid degradation - Burkholderia pseudomallei 1026b
KEGG pathway bpz00071
Class: Metabolism > Lipid metabolism

Modules complete in this genome
- beta-Oxidation, acyl-CoA synthesis (M00086)
- beta-Oxidation (M00087)
